W292_S349.asm1 (Gibbons-Lab/2023_cdiff_venturelli): Stickland Reaction
Organism: an organism or community that the file does not name
6 reactions and 8 genes.
The model file names no subsystems; reactions are grouped by the subsystem or pathway that their identifiers have in BiGG, VMH, KEGG or MetaCyc, so a group may be only a fragment of its pathway.

- 2-Oxoglutarate + D-Alanine <=> D-Glutamate + Pyruvate in the cytosol. D-alanine transaminase (EC 2.6.1.21), encoded by W292_S349_k141_60_174.
- (S)-3-Methyl-2-oxopentanoate + CoA + 4 H+ + NAD+ => CO2 + 2-methylbutanoyl-CoA + NADH in the cytosol. OIVD2E, no gene assigned.
- Glycine betaine + Phosphate + Reduced thioredoxin + H+ => Acetyl phosphate + H2O + Trimethylamine + Oxidized thioredoxin in the cytosol. SR5, encoded by (W292_S349_k141_67_371 and W292_S349_k141_67_376 and W292_S349_k141_67_380) or (W292_S349_k141_67_371 and W292_S349_k141_67_377 and W292_S349_k141_67_379).
- 3-Methyl-2-oxobutanoate + CoA + Oxidized ferredoxin => CO2 + Reduced ferredoxin + H+ + Isobutyryl-CoA in the cytosol. VOR2bE, encoded by W292_S349_k141_14_7.
- Isobutyryl-CoA + Phosphate => CoA + Isobutanoylphosphate in the cytosol. PIBT, encoded by W292_S349_k141_14_3.
- ADP + H+ + Isobutanoylphosphate => ATP + Isobutyric acid in the cytosol. SR3, no gene assigned.